AGORA2 Helicobacter pylori Aklavik117: Nucleotide interconversion
Organism: Helicobacter pylori Aklavik117
53 reactions and 29 genes.
Reactions are grouped by the subsystem they have in other AGORA2 strains.

1. 2,3-Cyclic UMP 3-nucleotidohydrolase (23PDE2), EC 3.1.4.16
   2,3-cyclic UMP(1-) + Water -> 3-UMP(2-) + proton  (cytoplasm)
   Genes: WP_015085356.1 or HPAKL117_RS00545

2. 2,3-Cyclic CMP 3-nucleotidohydrolase (23PDE4), EC 3.1.4.16
   2,3-Cyclic CMP + Water -> 3-cmp + proton  (cytoplasm)
   Genes: WP_015085356.1 or HPAKL117_RS00545

3. 2,3-Cyclic AMP 3-nucleotidohydrolase (23PDE7), EC 3.1.4.16
   2,3-Cyclic AMP + Water -> 3-AMP(2-) + proton  (cytoplasm)
   Genes: HPAKL117_RS00545 or WP_015085356.1

4. 2,3-Cyclic GMP 3-nucleotidohydrolase (23PDE9), EC 3.1.4.16
   2,3-Cyclic GMP + Water -> 3-GMP + proton  (cytoplasm)
   Genes: WP_015085356.1 or HPAKL117_RS00545

5. Adenylate Kinase (ADK1), EC 2.7.4.3
   AMP + ATP <-> 2 ADP  (cytoplasm)
   Genes: 1055531.3.599_17.peg

6. adenylate kinase (Inorganic triphosphate) (ADK2), EC 2.7.4.3
   AMP + triphosphate(5-) <-> ADP + Diphosphate  (cytoplasm)
   Genes: HPAKL117_RS02905 or WP_015085732.1

7. Adentylate Kinase (GTP) (ADK3), EC 2.7.4.10, 2.7.4.4
   AMP + GTP <-> ADP + GDP  (cytoplasm)
   Genes: 1055531.3.599_17.peg

8. Adenosine Kinase (ADNK1), EC 2.7.1.20, 2.7.1.74
   Adenosine + ATP -> ADP + AMP + proton  (cytoplasm)
   Genes: WP_015085900.1 or HPAKL117_RS03950

9. 3, 5-Bisphosphate Nucleotidase (BPNT), EC 3.1.3.7, 3.1.3.97
   Water + adenosine 3,5-bismonophosphate(4-) -> AMP + hydrogenphosphate  (cytoplasm)

10. Cytidylate Kinase (CMP) (CYTK1), EC 2.7.4.14, 2.7.4.25
   ATP + CMP <-> ADP + CDP  (cytoplasm)

11. adenylate kinase (CTP) (ADK5)
   AMP + CTP <-> ADP + CDP  (cytoplasm)
   Genes: 1055531.3.599_17.peg

12. Nucleoside-Diphosphate Kinase (ATP:CDP) (NDPK3), EC 2.7.4.6
   ATP + CDP <-> ADP + CTP  (cytoplasm)
   Genes: HPAKL117_RS01000 or WP_015085425.1

13. dCTP deaminase (DCTPD2), EC 3.5.4.13
   CTP + Water + proton -> Ammonium + UTP  (cytoplasm)
   Genes: HPAKL117_RS05065 or WP_000523090.1

14. CTP Synthase (NH3) (CTPS1), EC 6.3.4.2
   ATP + Ammonium + UTP -> ADP + CTP + 2 proton + hydrogenphosphate  (cytoplasm)
   Genes: HPAKL117_RS01695

15. Nucleoside-Diphosphate Kinase (ATP:UDP) (NDPK2), EC 2.7.4.6
   ATP + UDP <-> ADP + UTP  (cytoplasm)
   Genes: 1055531.3.203_16.peg

16. Uridine triphosphate:AMP phosphotransferase (UTPATPT), EC 2.7.4.10
   AMP + UTP <-> ADP + UDP  (cytoplasm)
   Genes: 1055531.3.599_17.peg

17. Ribonucleoside-Diphosphate Reductase (CDP) (RNDR3), EC 1.17.4.1
   CDP + Reduced thioredoxin -> dCDP + Water + Oxidized thioredoxin  (cytoplasm)
   Genes: HPAKL117_RS05105 or HPAKL117_RS03200

18. adenylate kinase (dCTP) (ADK8)
   AMP + dCTP <-> ADP + dCDP  (cytoplasm)
   Genes: 1055531.3.599_17.peg

19. Nucleoside-Diphosphate Kinase (ATP:dCDP) (NDPK7), EC 2.7.4.6
   ATP + dCDP <-> ADP + dCTP  (cytoplasm)
   Genes: HPAKL117_RS01000 or WP_015085425.1

20. dCTP deaminase (DCTPD), EC 3.5.4.13
   dCTP + Water + proton -> dUTP + Ammonium  (cytoplasm)
   Genes: WP_000523090.1 or HPAKL117_RS05065

21. adenylate kinase (dUTP) (ADK11)
   AMP + dUTP <-> ADP + dUDP  (cytoplasm)
   Genes: 1055531.3.599_17.peg

22. Nucleoside-Diphosphate Kinase (ATP:dUDP) (NDPK6), EC 2.7.4.6
   ATP + dUDP <-> ADP + dUTP  (cytoplasm)
   Genes: HPAKL117_RS01000 or WP_015085425.1

23. ATP:dUMP Phosphotransferase (URIDK3), EC 3.2.1.18
   ATP + dUMP <-> ADP + dUDP  (cytoplasm)
   Genes: WP_000551229.1 or HPAKL117_RS01590 or WP_015086368.1

24. Deoxyguanylate Kinase (dGMP:ATP) (DGK1), EC 2.7.4.12, 2.7.4.13, 2.7.4.8
   ATP + dGMP <-> ADP + dGDP  (cytoplasm)
   Genes: HPAKL117_RS01590 or WP_000551229.1 or HPAKL117_RS01590 or WP_000551229.1

25. adenylate kinase (dGTP) (ADK9)
   AMP + dGTP <-> ADP + dGDP  (cytoplasm)
   Genes: 1055531.3.599_17.peg

26. Nucleoside-Diphosphate Kinase (ATP:dGDP) (NDPK5), EC 2.7.4.6
   ATP + dGDP <-> ADP + dGTP  (cytoplasm)
   Genes: HPAKL117_RS01000 or WP_015085425.1

27. Deoxyuridine Phosphorylase (DURIPP), EC 2.4.2.1, 2.4.2.2, 2.4.2.3, 2.4.2.4
   Deoxyuridine + hydrogenphosphate <-> 2-Deoxy-D-ribose 1-phosphate + uracil  (cytoplasm)
   Genes: HPAKL117_RS05560 or WP_015086149.1 or WP_015086413.1

28. guanosine-5-triphosphate,3-diphosphate diphosphatase (GTPDPDP), EC 3.6.1.40
   Guanosine 3-diphosphate 5-triphosphate + Water -> proton + hydrogenphosphate + Guanosine 3,5-bis(diphosphate)  (cytoplasm)
   Genes: WP_015085489.1

29. guanosine-3,5-bis(diphosphate) 3-diphosphatase (PPGPPDP), EC 3.1.7.2
   Water + Guanosine 3,5-bis(diphosphate) -> GDP + Diphosphate  (cytoplasm)
   Genes: HPAKL117_RS03660

30. Nucleoside-Diphosphate Kinase (ATP:GDP) (NDPK1), EC 2.7.4.6
   ATP + GDP <-> ADP + GTP  (cytoplasm)
   Genes: HPAKL117_RS01000 or WP_015085425.1

31. Nucleoside-Diphosphate Kinase (ATP:DIDP) (NDPK10), EC 2.7.4.6
   ATP + dIDP <-> ADP + dITP(4-)  (cytoplasm)
   Genes: WP_015085425.1

32. Nucleoside-Diphosphate Kinase (ATP:IDP) (NDPK9), EC 2.7.4.6
   ATP + IDP(3-) <-> ADP + ITP(3-)  (cytoplasm)
   Genes: HPAKL117_RS01000 or WP_015085425.1

33. ATP:nucleoside-phosphate phosphotransferase (NPPH)
   ATP + Nucleoside phosphate <-> ADP + Nucleoside diphosphate  (cytoplasm)
   Genes: HPAKL117_RS01590 or WP_000551229.1

34. Purine-Nucleoside Phosphorylase (Adenosine) (PUNP1), EC 2.4.2.1
   Adenosine + hydrogenphosphate <-> Adenine + alpha-D-Ribose 1-phosphate  (cytoplasm)
   Genes: HPAKL117_RS05560 or WP_015086149.1 or WP_015086413.1

35. Purine-Nucleoside Phosphorylase (Xanthosine) (PUNP7), EC 2.4.2.-, 2.4.2.1
   hydrogenphosphate + xanthosine <-> alpha-D-Ribose 1-phosphate + Xanthine  (cytoplasm)
   Genes: HPAKL117_RS05560 or WP_015086149.1 or WP_015086413.1

36. Ribonucleoside-Diphosphate Reductase (ADP) (RNDR1), EC 1.17.4.1
   ADP + Reduced thioredoxin -> dADP + Water + Oxidized thioredoxin  (cytoplasm)
   Genes: HPAKL117_RS05105 or HPAKL117_RS03200

37. adenylate kinase (dATP) (ADK7)
   AMP + dATP <-> ADP + dADP  (cytoplasm)
   Genes: 1055531.3.599_17.peg

38. guanylate kinase (GMPdATP) (GK2), EC 2.7.4.8
   dATP + GMP <-> dADP + GDP  (cytoplasm)
   Genes: HPAKL117_RS01590 or WP_000551229.1

39. Nucleoside-Diphosphate Kinase (ATP:dADP) (NDPK8), EC 2.7.4.6
   ATP + dADP <-> ADP + dATP  (cytoplasm)
   Genes: HPAKL117_RS01000 or WP_015085425.1

40. ATP:AMP Phosphotransferase Ec:2.7.4.11 (r0345)
   ATP + dAMP(2-) <-> ADP + dADP  (cytoplasm)
   Genes: HPAKL117_RS02905 or WP_015085732.1

41. Ribonucleoside-Diphosphate Reductase (GDP) (RNDR2), EC 1.17.4.1
   GDP + Reduced thioredoxin -> dGDP + Water + Oxidized thioredoxin  (cytoplasm)
   Genes: HPAKL117_RS05105 or HPAKL117_RS03200

42. Ribonucleoside-Diphosphate Reductase (UDP) (RNDR4), EC 1.17.4.1
   Reduced thioredoxin + UDP -> dUDP + Water + Oxidized thioredoxin  (cytoplasm)
   Genes: HPAKL117_RS05105 or HPAKL117_RS03200

43. Sulfate Adenylyltransferase (SADT), EC 2.7.7.4
   ATP + proton + sulfate -> 5-adenylyl sulfate(2-) + Diphosphate  (cytoplasm)
   Genes: 1055531.3.798_11.peg

44. Thymidylate Synthase (TMDS), EC 2.1.1.45
   dUMP + 5,10-Methylenetetrahydrofolate -> 7,8-Dihydrofolate + dTMP  (cytoplasm)

45. DTMP Kinase (DTMPK), EC 2.7.4.12, 2.7.4.13, 2.7.4.9
   ATP + dTMP -> ADP + dTDP  (cytoplasm)
   Genes: HPAKL117_RS07045 or WP_015086368.1

46. adenylate kinase (dTTP) (ADK10)
   AMP + dTTP <-> ADP + dTDP  (cytoplasm)
   Genes: 1055531.3.599_17.peg

47. Nucleoside-Diphosphate Kinase (ATP:dTDP) (NDPK4), EC 2.7.4.6
   ATP + dTDP <-> ADP + dTTP  (cytoplasm)
   Genes: HPAKL117_RS01000 or WP_015085425.1

48. UMP Kinase (UMPK), EC 2.7.4.14, 2.7.4.22, 2.7.4.4
   ATP + UMP <-> ADP + UDP  (cytoplasm)
   Genes: HPAKL117_RS02905 or WP_015085732.1 or WP_000551229.1 or HPAKL117_RS01590

49. Adenylosuccinate Synthase (ADSS), EC 6.3.4.4
   L-aspartate + GTP + IMP -> N6-(1,2-Dicarboxyethyl)-AMP + GDP + 2 proton + hydrogenphosphate  (cytoplasm)
   Genes: 1055531.3.262.peg

50. Guanylate Kinase (GMP:ATP) (GK1), EC 2.7.4.8
   ATP + GMP <-> ADP + GDP  (cytoplasm)
   Genes: HPAKL117_RS01590 or WP_000551229.1 or WP_000551229.1 or HPAKL117_RS01590

51. GMP Reductase (GMPR), EC 1.7.1.7
   GMP + 2 proton + Nicotinamide adenine dinucleotide phosphate - reduced -> IMP + Nicotinamide adenine dinucleotide phosphate + Ammonium  (cytoplasm)
   Genes: 1055531.3.842.peg

52. IMP Dehydrogenase (IMPD), EC 1.1.1.205
   Water + IMP + Nicotinamide adenine dinucleotide -> proton + Nicotinamide adenine dinucleotide - reduced + Xanthosine 5-phosphate  (cytoplasm)
   Genes: 1055531.3.998_19.peg

53. GMP Synthase (GMPS2), EC 6.3.5.2
   ATP + L-glutamine + Water + Xanthosine 5-phosphate -> AMP + L-glutamate + GMP + 2 proton + Diphosphate  (cytoplasm)
   Genes: 1055531.3.818_17.peg

Genes: WP_015085356.1, HPAKL117_RS00545, 1055531.3.599_17.peg, HPAKL117_RS02905, WP_015085732.1, WP_015085900.1, HPAKL117_RS03950, 1055531.3.262.peg, HPAKL117_RS01695, WP_000523090.1, HPAKL117_RS05065, HPAKL117_RS01590, WP_000551229.1, HPAKL117_RS07045, WP_015086368.1, HPAKL117_RS05560, WP_015086149.1, WP_015086413.1, 1055531.3.842.peg, 1055531.3.818_17.peg, WP_015085489.1, 1055531.3.998_19.peg, HPAKL117_RS01000, WP_015085425.1, 1055531.3.203_16.peg, HPAKL117_RS03660, HPAKL117_RS05105, HPAKL117_RS03200, 1055531.3.798_11.peg